Cardiolipin Biosynthesis CL(i-14:0/a-15:0/16:0/i-22:0) (SMP0417908)

Organism: Mus musculus
Category: Metabolite Pathway / Metabolic

Summary:
Cardiolipin (CL) is an important component of the inner mitochondrial membrane where it constitutes about 20% of the total lipid composition. It is essential for the optimal function of numerous enzymes that are involved in mitochondrial energy metabolism (Wikipedia). Cardiolipin biosynthesis occurs mainly in the mitochondria, but there also exists an alternative synthesis route for CDP-diacylglycerol that takes place in the endoplasmic reticulum. This second route may supplement this pathway. All membrane-localized enzymes are coloured dark green in the image. First, dihydroxyacetone phosphate (or glycerone phosphate) from glycolysis is used by the cytosolic enzyme glycerol-3-phosphate dehydrogenase [NAD(+)] to synthesize sn-glycerol 3-phosphate. Second, the mitochondrial outer membrane enzyme glycerol-3-phosphate acyltransferase esterifies an acyl-group to the sn-1 position of sn-glycerol 3-phosphate to form 1-acyl-sn-glycerol 3-phosphate (lysophosphatidic acid or LPA). Third, the enzyme 1-acyl-sn-glycerol-3-phosphate acyltransferase converts LPA into phosphatidic acid (PA or 1,2-diacyl-sn-glycerol 3-phosphate) by esterifying an acyl-group to the sn-2 position of the glycerol backbone. PA is then transferred to the inner mitochondrial membrane to continue cardiolipin synthesis. Fourth, magnesium-dependent phosphatidate cytidylyltransferase catalyzes the conversion of PA into CDP-diacylglycerol. Fifth, CDP-diacylglycerol--glycerol-3-phosphate 3-phosphatidyltransferase synthesizes phosphatidylglycerophosphate (PGP). Sixth, phosphatidylglycerophosphatase and protein-tyrosine phosphatase dephosphorylates PGP to form phosphatidylglycerol (PG). Last, cardiolipin synthase catalyzes the synthesis of cardiolipin by transferring a phosphatidyl group from a second CDP-diacylglycerol to PG. It requires a divalent metal cation cofactor.

References:
PMID 3027100, PMID 3755721, PMID 3015943, PMID 1721057, PMID 16682971, PMID 16141072